Glutathione metabolism in an organism or community that the file does not name
Subsystem of SRR9219910.asm1 (Gibbons-Lab/2021_microbiome_course_data), a genome-scale metabolic model of an organism or community that the file does not name. It holds 3 reactions and 4 genes.
The model file names no subsystems; reactions are grouped by the subsystem or pathway that their identifiers have in BiGG, VMH, KEGG or MetaCyc, so a group may be only a fragment of its pathway.

1. Glutathione peroxidase, EC 1.11.1.9
   2 Reduced glutathione + Hydrogen peroxide → Oxidized glutathione + 2 H2O  (extracellular space)
   Genes: k141_107_39

2. Glutathione peridoxase, EC 1.11.1.9
   2 Reduced glutathione + Hydrogen peroxide → Oxidized glutathione + 2 H2O  (cytosol)
   Genes: k141_107_39 or k141_160_25 or k141_43_13

3. Glutathione hydralase (periplasmic), EC 3.4.19.13
   Reduced glutathione + H2O → Cys Gly + L-Glutamate  (cytosol)
   Genes: k141_23_18

Genes: k141_107_39, k141_160_25, k141_43_13, k141_23_18